NAD Metabolism in Lactiplantibacillus plantarum WCFS1
Subsystem of CA1 (SystemsBioinformatics/pub-data), a genome-scale metabolic model of Lactiplantibacillus plantarum WCFS1. It holds 4 reactions and 2 genes.
The model file names no subsystems; reactions are grouped by the subsystem or pathway that their identifiers have in BiGG, VMH, KEGG or MetaCyc, so a group may be only a fragment of its pathway.

1. Nicotinate-mononucleotide adenylyltransferase (R_NADS2), EC 6.3.5.1
   ATP + H2O + L-Glutamine + Deamino-NAD+ => L-Glutamate + H+ + NAD+ + AMP + Diphosphate  (cytosol)
   Genes: lp_0109
   Note: BioCyc: META:NAD-SYNTH-GLN-RXN
BioPath Reaction: RXN00979
MetaNetX (MNX) Equation: MNXR33034
KEGG Reaction: R00257
RHEA: 24384;24385;24386;24387
UniPathway Reaction: UCR00257;UER00334

2. Nicotinamide ribonucleotide phosphohydrolase (R_NMNHYD), EC 3.1.3.5
   H2O + NMN => Phosphate + N Ribosylnicotinamide C11H15N2O5  (cytosol)
   Genes: lp_2237
   Note: RHEA: 30815;30816;30817;30818
BioCyc: META:RXN-5841
MetaNetX (MNX) Equation: MNXR15016
KEGG Reaction: R02323

3. Nucleotide phosphatase (R_NP1), EC 2.4.2.1
   H+ + Nicotinate + Alpha-D-Ribose 1-phosphate => Phosphate + Nicotinate D-ribonucleoside  (cytosol)
   Note: MetaNetX (MNX) Equation: MNXR3856
KEGG Reaction: R02295

4. Nicotinate D-ribonucleotide synthase (ATP) (R_NICRNS), EC 2.7.1.173
   ATP + Nicotinate D-ribonucleoside => ADP + H+ + Nicotinate D-ribonucleotide  (cytosol)
   Genes: lp_2237
   Note: RHEA: 25568;25569;25570;25571
BioCyc: META:RXN-8443
MetaNetX (MNX) Equation: MNXR3821
KEGG Reaction: R03347

Genes: lp_0109, lp_2237